One subsystem of AGORA2 Streptococcus mutans TCI 169, a genome-scale metabolic model of Streptococcus mutans TCI 169, version 2.01: 5 reactions and 9 genes.

1. Aminobutyraldehyde Dehydrogenase, EC 1.2.1.-, 1.2.1.19, 1.2.1.3
   4-Aminobutanal + H2O + NAD+ => 4-Aminobutanoate + 2 H+ + NADH  (cytosol)
   Genes: K91_RS0104415 or I6L88_RS04405 [WP_002263802.1]
   Rhea 19108; KEGG R02549; MetaNetX MNXR95191

2. beta-Alanyl-CoA cmmonia-lyase
   beta-Alanyl-CoA <=> H+ + Ammonium + acryloyl-CoA(4-)  (cytosol)
   Genes: K91_RS0101465 or WP_002262512.1

3. beta-Alanyl-N(pai)-methyl-L-histidine hydrolase
   Anserine + H2O <=> 3-Methylhistidine + beta-alanine  (cytosol)
   Genes: K91_RS0107195

4. N-(D-1-carboxyethyl)-beta-alanine:NAD+ oxidoreductase(beta-alanine-forming)
   beta-Alanopine + H2O + NAD+ <=> beta-alanine + H+ + NADH + Pyruvate  (cytosol)
   Genes: I6L88_RS04590 [WP_002262814.1] or K91_RS0104230

5. N-Acetyl-beta-alanine amidohydrolase
   H2O + N-Acetyl-beta-alanine <=> Acetate + beta-alanine  (cytosol)
   Genes: K91_RS0101955 or WP_011074509.1

Genes: K91_RS0104415, I6L88_RS04405, K91_RS0101465, WP_002262512.1, K91_RS0107195, I6L88_RS04590, K91_RS0104230, K91_RS0101955, WP_011074509.1

Subsystem: Beta-alanine metabolism